A KEGG organism pathway
Organism: Leptolyngbya sp. 7M (Prokaryotes > Bacteria > Cyanobacteriota > Leptolyngbya)
The steps and any description are KEGG's general ones. This genome's genes are matched to them by orthology.
Only part of this genome's gene assignments is listed here.

[Reactions]
* (3R)-3-Hydroxybutanoyl-[acyl-carrier protein] => But-2-enoyl-[acyl-carrier protein]. (3R)-3-Hydroxybutanoyl-[acyl-carrier protein] <=> But-2-enoyl-[acyl-carrier protein] + H2O (R04428, EC 4.2.1.59). Catalysed by 3-hydroxyacyl-[acyl-carrier-protein] dehydratase: fabZ (JVX88_02580), fabZ (JVX88_37710).
* (3R)-3-Hydroxyhexanoyl-[acyl-carrier protein] => trans-Hex-2-enoyl-[acp]. (3R)-3-Hydroxyhexanoyl-[acyl-carrier protein] <=> trans-Hex-2-enoyl-[acp] + H2O (R04954, EC 4.2.1.59). Catalysed by 3-hydroxyacyl-[acyl-carrier-protein] dehydratase: fabZ.
* (3R)-3-Hydroxyoctanoyl-[acyl-carrier protein] => trans-Oct-2-enoyl-[acp]. (3R)-3-Hydroxyoctanoyl-[acyl-carrier protein] <=> trans-Oct-2-enoyl-[acp] + H2O (R04537, EC 4.2.1.59). Catalysed by 3-hydroxyacyl-[acyl-carrier-protein] dehydratase: fabZ.
* (3R)-3-Hydroxydecanoyl-[acyl-carrier protein] => trans-Dec-2-enoyl-[acp]. (3R)-3-Hydroxydecanoyl-[acyl-carrier protein] <=> trans-Dec-2-enoyl-[acp] + H2O (R04535, EC 4.2.1.59). Catalysed by 3-hydroxyacyl-[acyl-carrier-protein] dehydratase: fabZ.
* (3R)-3-Hydroxydodecanoyl-[acyl-carrier protein] => trans-Dodec-2-enoyl-[acp]. (3R)-3-Hydroxydodecanoyl-[acyl-carrier protein] <=> trans-Dodec-2-enoyl-[acp] + H2O (R04965, EC 4.2.1.59). Catalysed by 3-hydroxyacyl-[acyl-carrier-protein] dehydratase: fabZ.
* (3R)-3-Hydroxytetradecanoyl-[acyl-carrier protein] => trans-Tetradec-2-enoyl-[acp]. (3R)-3-Hydroxytetradecanoyl-[acyl-carrier protein] <=> trans-Tetradec-2-enoyl-[acp] + H2O (R04568, EC 4.2.1.59). Catalysed by 3-hydroxyacyl-[acyl-carrier-protein] dehydratase: fabZ.
* (3R)-3-Hydroxypalmitoyl-[acyl-carrier protein] => trans-Hexadec-2-enoyl-[acp]. (3R)-3-Hydroxypalmitoyl-[acyl-carrier protein] <=> trans-Hexadec-2-enoyl-[acp] + H2O (R04544, EC 4.2.1.59). Catalysed by 3-hydroxyacyl-[acyl-carrier-protein] dehydratase: fabZ.
* Acetyl-CoA => Malonyl-CoA. ATP + Acetyl-CoA + HCO3- <=> ADP + Orthophosphate + Malonyl-CoA (R00742, EC 6.4.1.2). Catalysed by acetyl-CoA carboxylase, biotin carboxylase subunit: accC (JVX88_04265); acetyl-CoA carboxylase biotin carboxyl carrier protein: accB (JVX88_04270).
* (3R)-3-Hydroxyoctadecanoyl-[acyl-carrier protein] => (2E)-Octadecenoyl-[acp]. (3R)-3-Hydroxyoctadecanoyl-[acyl-carrier protein] <=> (2E)-Octadecenoyl-[acp] + H2O (R07764, EC 2.3.1.-, 4.2.1.-). Catalysed by 3-hydroxyacyl-[acyl-carrier-protein] dehydratase: fabZ.

Name of this pathway: Fatty acid metabolism - Leptolyngbya sp. 7M
KEGG pathway lept01212
Class: Pathway map

[Modules complete in this genome]
* Fatty acid biosynthesis, elongation (M00083)
